SRR9275450.asm1 (Gibbons-Lab/2021_microbiome_course_data): Purine metabolism
Organism: an organism or community that the file does not name
11 reactions and 9 genes.
The model file names no subsystems; reactions are grouped by the subsystem or pathway that their identifiers have in BiGG, VMH, KEGG or MetaCyc, so a group may be only a fragment of its pathway.

- DGDP + H+ + Phosphoenolpyruvate => DGTP + Pyruvate in the cytosol. DGTP:pyruvate 2-O-phosphotransferase, cytosol (EC 2.7.1.40), encoded by k141_6_11.
- ATP + Reduced FMN => DATP + FMN C17H19N4O9P + H2O in the cytosol. ANTDR, encoded by k141_25_10.
- ADP + ATP + 4 H+ => P1,P3-Bis(5-adenosyl) triphosphate + Diphosphate in the cytosol. AP3S, encoded by k141_21_31.
- H2O + P1,P3-Bis(5-adenosyl) triphosphate => ADP + AMP + 5 H+ in the cytosol. TPHAP, no gene assigned.
- ATP + Deoxyguanosine => ADP + DGMP + H+ in the cytosol. Deoxyguanosine kinase (EC 2.7.1.113, 2.7.1.145, 2.7.1.74), encoded by k141_15_58.
- ATP + GTP + 6 H+ => AMP + PppGpp in the cytosol. GDPDPKE, encoded by k141_12_20 or k141_12_54.
- H2O + PppGpp => 8 H+ + Phosphate + Guanosine 3',5'-bis(diphosphate) in the cytosol. GDTPR, encoded by k141_12_54 or k141_68_24.
- H2O + PppGpp => GTP + 7 H+ + Diphosphate in the cytosol. PPGPPDPE, encoded by k141_12_20.
- Guanosine + H2O => Guanine + D-Ribose in the cytosol. Ribosylpyrimidine nucleosidase (EC 3.2.2.1, 3.2.2.8), encoded by k141_65_13 or k141_69_119.
- Reduced FMN + GTP => DGTP + FMN C17H19N4O9P + H2O in the cytosol. RNTR2_2, encoded by k141_25_10.
- DADP + H+ + Phosphoenolpyruvate => DATP + Pyruvate in the cytosol. DATP:pyruvate O2-phosphotransferase Purine metabolism EC:2.7.1.40, encoded by k141_6_11.

Genes: k141_6_11, k141_25_10, k141_21_31, k141_15_58, k141_12_20, k141_12_54, k141_68_24, k141_65_13, k141_69_119